One subsystem of Pseudomonas putida KT2440 (brsynth/rptools), a genome-scale metabolic model of Pseudomonas putida KT2440: 5 reactions and 3 genes.

1. R3333A5C0, EC 1.1.1.178, 1.1.1.35
   H(+) + NADH + 2-methyl-3-oxobutanoyl-CoA <=> (2S,3S)-3-hydroxy-2-methylbutanoyl-CoA + NAD(+)  (cytoplasm)

2. RF10CB6AE, EC 1.8.1.4
   (R)-dihydrolipoamide + NAD(+) <=> H(+) + NADH + (R)-lipoamide  (cytoplasm)
   Genes: Q88C17_PSEPK or Q88FB1_PSEPK

3. R910B980C, EC 2.6.1.42
   2-oxoglutarate + L-isoleucine <=> (S)-3-methyl-2-oxopentanoate + L-glutamate  (cytoplasm)
   Genes: Q88H54_PSEPK

4. RC794E782, EC 4.2.1.17
   H2O + 2-methylbut-2-enoyl-CoA => (2S,3S)-3-hydroxy-2-methylbutanoyl-CoA  (cytoplasm)

5. RD9A71B34, EC 2.3.1.16, 2.3.1.9
   CoA + 2-methyl-3-oxobutanoyl-CoA => acetyl-CoA + propanoyl-CoA  (cytoplasm)

Subsystem: seed:Isoleucine degradation/MethylbutanoylCoA to PropanoylCoA